Pathway: Mycolic acid biosynthesis - Campylobacter jejuni subsp. jejuni YH001
KEGG pathway cjy00074
Organism: Campylobacter jejuni subsp. jejuni YH001 (Prokaryotes > Bacteria > Campylobacterota > Campylobacter)
Derived from the reference map by orthology, which does not show that the pathway is active here.
Class: Metabolism > Lipid metabolism

[Reactions]
- Malonyl-CoA + Acyl-carrier protein => Malonyl-[acyl-carrier protein]. Malonyl-CoA + Acyl-carrier protein <=> CoA + Malonyl-[acyl-carrier protein] (R01626, EC 2.3.1.39). Catalysed by [acyl-carrier-protein] S-malonyltransferase: fabD (QZ67_00122).
- Apo-[acyl-carrier protein] => Acyl-carrier protein. CoA + Apo-[acyl-carrier protein] <=> Adenosine 3',5'-bisphosphate + Acyl-carrier protein (R01625, EC 2.7.8.7). Catalysed by holo-[acyl-carrier protein] synthase: acpS (QZ67_01544).

[Other genes on the map]
- acpP (QZ67_00446): acyl carrier protein [K02078]
- QZ67_01438: acyl carrier protein [K02078]
